A KEGG organism pathway
Organism: Xanthomonas campestris pv. raphani (Prokaryotes > Bacteria > other Gammaproteobacteria > Xanthomonas)
Projected from a reference pathway through KEGG orthologs, so not all of it need apply to this organism.

Reaction sequence 1 (genes listed for only part of it):
1) Sulfur-carrier protein => Adenylyl-[sulfur-carrier protein]. Reaction R07459. No gene is listed for this step.
2) Adenylyl-[sulfur-carrier protein] => Thiocarboxy-[sulfur-carrier protein]. Reaction R07461. No gene is listed for this step.
3) New starting compound: L-Tyrosine => Iminoglycine. Reaction R10246. No gene is listed for this step.
4) 1-Deoxy-D-xylulose 5-phosphate + Iminoglycine + Thiocarboxy-[sulfur-carrier protein] => 2-[(2R,5Z)-2-Carboxy-4-methylthiazol-5(2H)-ylidene]ethyl phosphate. 1-Deoxy-D-xylulose 5-phosphate + Iminoglycine + Thiocarboxy-[sulfur-carrier protein] <=> 2-[(2R,5Z)-2-Carboxy-4-methylthiazol-5(2H)-ylidene]ethyl phosphate + Sulfur-carrier protein + 2 H2O (R10247, EC 2.8.1.10). Catalysed by thiazole synthase: thiG (XCR_3488).
5) 2-[(2R,5Z)-2-Carboxy-4-methylthiazol-5(2H)-ylidene]ethyl phosphate => 2-(2-Carboxy-4-methylthiazol-5-yl)ethyl phosphate. Reaction R09977. No gene is listed for this step.
6) New starting compound: Aminoimidazole ribotide => 4-Amino-2-methyl-5-(phosphooxymethyl)pyrimidine. Aminoimidazole ribotide + S-Adenosyl-L-methionine <=> 4-Amino-2-methyl-5-(phosphooxymethyl)pyrimidine + 5'-Deoxyadenosine + L-Methionine + Formate + CO (R03472, EC 4.1.99.17). Catalysed by phosphomethylpyrimidine synthase: thiC (XCR_3649).
7) 4-Amino-2-methyl-5-(phosphooxymethyl)pyrimidine => 4-Amino-5-hydroxymethyl-2-methylpyrimidine diphosphate. ATP + 4-Amino-2-methyl-5-(phosphooxymethyl)pyrimidine <=> ADP + 4-Amino-5-hydroxymethyl-2-methylpyrimidine diphosphate (R04509, EC 2.7.4.7). Catalysed by hydroxymethylpyrimidine/phosphomethylpyrimidine kinase: thiD (XCR_1975).
8) 4-Amino-5-hydroxymethyl-2-methylpyrimidine diphosphate + 2-(2-Carboxy-4-methylthiazol-5-yl)ethyl phosphate => Thiamin monophosphate. 4-Amino-5-hydroxymethyl-2-methylpyrimidine diphosphate + 2-(2-Carboxy-4-methylthiazol-5-yl)ethyl phosphate <=> Thiamin monophosphate + Diphosphate + CO2 (R10712, EC 2.5.1.3). Catalysed by thiamine-phosphate pyrophosphorylase: thiE (XCR_3610).
9) Thiamin monophosphate => Thiamin diphosphate. ATP + Thiamin monophosphate <=> ADP + Thiamin diphosphate (R00617, EC 2.7.4.16). Catalysed by thiamine-monophosphate kinase: thiL (XCR_0863).

Reaction sequence 2 (genes listed for only part of it):
1) 5-(2-Hydroxyethyl)-4-methylthiazole => 4-Methyl-5-(2-phosphooxyethyl)thiazole. Reaction R04448. No gene is listed for this step.
2) New starting compound: 4-Amino-5-hydroxymethyl-2-methylpyrimidine => 4-Amino-2-methyl-5-(phosphooxymethyl)pyrimidine. ATP + 4-Amino-5-hydroxymethyl-2-methylpyrimidine <=> ADP + 4-Amino-2-methyl-5-(phosphooxymethyl)pyrimidine (R03471, EC 2.7.1.49). Catalysed by hydroxymethylpyrimidine/phosphomethylpyrimidine kinase: thiD.
3) 4-Amino-2-methyl-5-(phosphooxymethyl)pyrimidine => 4-Amino-5-hydroxymethyl-2-methylpyrimidine diphosphate. Reaction R04509 (thiD), as in step 7 of reaction sequence 1.
4) 4-Amino-5-hydroxymethyl-2-methylpyrimidine diphosphate + 4-Methyl-5-(2-phosphooxyethyl)thiazole => Thiamin monophosphate. 4-Amino-5-hydroxymethyl-2-methylpyrimidine diphosphate + 4-Methyl-5-(2-phosphooxyethyl)thiazole <=> Diphosphate + Thiamin monophosphate (R03223, EC 2.5.1.3). Catalysed by thiamine-phosphate pyrophosphorylase: thiE.

Further reactions:
  Thiamin monophosphate => Thiamine. Thiamin monophosphate + H2O <=> Thiamine + Orthophosphate (R02135, EC 3.1.3.1, 3.1.3.100). Catalysed by alkaline phosphatase: XCR_2939; ribosome biogenesis GTPase / thiamine phosphate phosphatase: XCR_3700.
  Thiamin diphosphate => Thiamin monophosphate. Thiamin diphosphate + H2O <=> Thiamin monophosphate + Orthophosphate (R00615, EC 3.6.1.-). Catalysed by ribosome biogenesis GTPase / thiamine phosphate phosphatase: XCR_3700.
  Thiamin diphosphate => Thiamin triphosphate. Thiamin diphosphate + ADP <=> Thiamin triphosphate + AMP (R11319, EC 2.7.4.3). Catalysed by adenylate kinase: adk (XCR_3635).
  D-Glyceraldehyde 3-phosphate + Pyruvate => 1-Deoxy-D-xylulose 5-phosphate. Pyruvate + D-Glyceraldehyde 3-phosphate <=> 1-Deoxy-D-xylulose 5-phosphate + CO2 (R05636, EC 2.2.1.7). Catalysed by 1-deoxy-D-xylulose-5-phosphate synthase: dxs (XCR_2747).

The pathway described above: Thiamine metabolism - Xanthomonas campestris pv. raphani
KEGG pathway xcp00730
Class: Metabolism > Metabolism of cofactors and vitamins
